# Cardiolipin Biosynthesis CL(i-13:0/i-15:0/a-21:0/a-13:0) (SMP0057934, PW058859)

Organism: Homo sapiens
Category: Metabolite Pathway / Disease

## Summary
Cardiolipin (CL) is an important component of the inner mitochondrial membrane where it constitutes about 20% of the total lipid composition. It is essential for the optimal function of numerous enzymes that are involved in mitochondrial energy metabolism. (Wikipedia) Cardiolipin biosynthesis occurs mainly in the mitochondria, but there also exists an alternative synthesis route for CDP-diacylglycerol that takes place in the endoplasmic reticulum. This second route may supplement this pathway. All membrane-localized enzymes are coloured dark green in the image. First, dihydroxyacetone phosphate (or glycerone phosphate) from glycolysis is used by the cytosolic enzyme glycerol-3-phosphate dehydrogenase [NAD(+)] to synthesize sn-glycerol 3-phosphate. Second, the mitochondrial outer membrane enzyme glycerol-3-phosphate acyltransferase esterifies an acyl-group to the sn-1 position of sn-glycerol 3-phosphate to form 1-acyl-sn-glycerol 3-phosphate (lysophosphatidic acid or LPA). Third, the enzyme 1-acyl-sn-glycerol-3-phosphate acyltransferase converts LPA into phosphatidic acid (PA or 1,2-diacyl-sn-glycerol 3-phosphate) by esterifying an acyl-group to the sn-2 position of the glycerol backbone. PA is then transferred to the inner mitochondrial membrane to continue cardiolipin synthesis. Fourth, magnesium-dependent phosphatidate cytidylyltransferase catalyzes the conversion of PA into CDP-diacylglycerol. Fifth, CDP-diacylglycerol--glycerol-3-phosphate 3-phosphatidyltransferase synthesizes phosphatidylglycerophosphate (PGP). Sixth, phosphatidylglycerophosphatase and protein-tyrosine phosphatase dephosphorylates PGP to form phosphatidylglycerol (PG). Last, cardiolipin synthase catalyzes the synthesis of cardiolipin by transferring a phosphatidyl group from a second CDP-diacylglycerol to PG. It requires a divalent metal cation cofactor. Newly synthesized cardiolipins undergo remodeling, a process carried out by the enzyme tafazzin. A mutated tafazzin gene disrupts this post-synthetic remodeling and causes Barth syndrome (BTHS), an X-linked human disease (PMID: 16973164). BTHS patients seem to lack acyl specificity and consequently, many potential cardiolipin species can exist (PMID: 16226238).

## Reactions
1. NADH + Dihydroxyacetone phosphate + Hydrogen Ion => NAD + Glycerol 3-phosphate; enzyme: Glycerol-3-phosphate dehydrogenase [NAD(+)], cytoplasmic (GPD1)
2. Isotridecanoyl-CoA + Glycerol 3-phosphate => Coenzyme A + LPA(i-13:0/0:0); enzyme: Glycerol-3-phosphate acyltransferase 1, mitochondrial (GPAM)
3. LPA(i-13:0/0:0) + Isopentadecanoyl-CoA => Coenzyme A + PA(i-13:0/i-15:0); enzyme: 1-acyl-sn-glycerol-3-phosphate acyltransferase epsilon (AGPAT5)
4. PA(i-13:0/i-15:0) + Cytidine triphosphate => CDP-DG(i-13:0/i-15:0) + Pyrophosphate; enzyme: Phosphatidate cytidylyltransferase 2 (CDS2); EC 2.7.7.41
5. CDP-DG(i-13:0/i-15:0) + Glycerol 3-phosphate => Cytidine monophosphate + PGP(i-13:0/i-15:0); enzyme: CDP-diacylglycerol--glycerol-3-phosphate 3-phosphatidyltransferase, mitochondrial (PGS1); EC 2.7.8.5
6. Water + PGP(i-13:0/i-15:0) => PG(i-13:0/i-15:0) + Phosphate; enzyme: Phosphatidylglycerophosphatase and protein-tyrosine phosphatase 1 (PTPMT1)
7. PG(i-13:0/i-15:0) + CDP-DG(a-21:0/a-13:0) => Cytidine monophosphate + CL(i-13:0/i-15:0/a-21:0/a-13:0); enzyme: Cardiolipin synthase (CRLS1)

## Linked pathways
Glycolysis via Dihydroxyacetone phosphate

## Proteins
Phosphatidate cytidylyltransferase 2 (CDS2, O95674); Cardiolipin synthase (CRLS1, Q9UJA2); CDP-diacylglycerol--glycerol-3-phosphate 3-phosphatidyltransferase, mitochondrial (PGS1, Q32NB8); Glycerol-3-phosphate acyltransferase 1, mitochondrial (GPAM, Q9HCL2); Glycerol-3-phosphate dehydrogenase [NAD(+)], cytoplasmic (GPD1, P21695); Phosphatidylglycerophosphatase and protein-tyrosine phosphatase 1 (PTPMT1, Q8WUK0); 1-acyl-sn-glycerol-3-phosphate acyltransferase epsilon (AGPAT5, Q9NUQ2)

## Metabolites
CDP-DG(a-21:0/a-13:0); CDP-DG(i-13:0/i-15:0); CL(i-13:0/i-15:0/a-21:0/a-13:0); Coenzyme A; Cytidine monophosphate; Cytidine triphosphate; Dihydroxyacetone phosphate; Glycerol 3-phosphate; Hydrogen Ion; Isopentadecanoyl-CoA; Isotridecanoyl-CoA; LPA(i-13:0/0:0); NAD; NADH; PA(i-13:0/i-15:0); PG(i-13:0/i-15:0); PGP(i-13:0/i-15:0); Phosphate; Pyrophosphate; Water

## References
PMID 16678169, PMID 21173190, PMID 22409430, PMID 18238778, PMID 16460752, PMID 24549054, PMID 7772607, PMID 14702039, PMID 17974005